Benzoate degradation in Ligilactobacillus acidipiscis
Subsystem of Lactobacillus acidipiscis strain ACA-DC 1533 (Tjmoutinho/Lactobacillus), a genome-scale metabolic model of Ligilactobacillus acidipiscis. It holds 3 reactions and 2 genes.
The model file names no subsystems; reactions are grouped by the subsystem or pathway that their identifiers have in BiGG, VMH, KEGG or MetaCyc, so a group may be only a fragment of its pathway.

- NADP + (S)-3-Hydroxybutyryl-CoA ⇌ NADPH + H+ + Acetoacetyl-CoA in the cytosol. (S)-3-Hydroxybutanoyl-CoA:NADP+ oxidoreductase (EC 1.1.1.157), encoded by 89059_._5_._peg_._110 or 89059_._5_._peg_._110.
- H+ + 4-Carboxymuconolactone → CO2 + 3-oxoadipate-enol-lactone in the cytosol. 4-Carboxymuconolactone carboxy-lyase (EC 4.1.1.44), encoded by 89059_._5_._peg_._2322.
- H2O + NAD + CO2 + Quinol → NADH + O2 + 2 H+ + 4-Hydroxybenzoate in the cytosol. 4-hydroxybenzoate,NADH:oxygen oxidoreductase (1-hydroxylating, decarboxylating) (EC 1.14.13.64), no gene assigned.